Drug metabolism - other enzymes in Gardnerella vaginalis
Subsystem of 2702.104 (emmamglass/bacterialvaginosis_interactions), a genome-scale metabolic model of Gardnerella vaginalis. It holds 6 reactions and 5 genes.
The model file names no subsystems; reactions are grouped by the subsystem or pathway that their identifiers have in BiGG, VMH, KEGG or MetaCyc, so a group may be only a fragment of its pathway.
Gene identifiers with a prefix, such as gvg:HMPREF0421_20441, appear to be sequence matches in KEGG and can belong to other species.

reaction | equation | compartment | EC | gene rule | PMID
rxn11766_c: 6-Methylthiopurine 5'-Monophosphate Ribonucleotide:Diphosphate Phospho-D-Ribosyltransferase | PRPP + 6-Methylmercaptopurine ⇌ 6-Methylthioinosine-5'-monophosphate + PPi + H+ | cytosol | 2.4.2.8 | gvg:HMPREF0421_20441 | -
rxn11765_c: 6-Thioinosine 5'-Monophosphate:Diphosphate Phospho-D-Ribosyltransferase | Mercaptopurine + PRPP ⇌ 6-Thioinosine 5'-monophosphate + PPi + H+ | cytosol | 2.4.2.8 | gvg:HMPREF0421_20441 | -
rxn11768_c: 6-thioinosine 5'-monophosphate:NAD+ oxidoreductase | H2O + NAD + 6-Thioinosine 5'-monophosphate ⇌ 6-Thioxanthine 5'-monophosphate + NADH + H+ | cytosol | 1.1.1.205 | gvh:HMPREF9231_0768 or gvg:HMPREF0421_20943 | -
rxn11772_c: 6-Thioxanthine 5'-Monophosphate:L-Glutamine Amido-Ligase (Amp-Forming) | H2O + ATP + L-Glutamine + 6-Thioxanthine 5'-monophosphate ⇌ 6-Thioguanosine monophosphate + PPi + AMP + L-Glutamate + 3 H+ | cytosol | 6.3.5.2 | gvg:HMPREF0421_20578 | -
rxn11773_c: 6-Thioguanosine Monophosphate:Diphosphate Phospho-D-Ribosyltransferase | Thioguanine + PRPP ⇌ 6-Thioguanosine monophosphate + PPi + H+ | cytosol | 2.4.2.8 | gvg:HMPREF0421_20441 | -
rxn11757_c: 5-fluorouridine:phosphate alpha-D-ribosyltransferase | 5-FU + Ribose 1-phosphate → 5-Fluorouridine + Phosphate | cytosol | 2.4.2.3 | psyt:DSAG12_03462 | -